Selenocompound metabolism in Neisseria elongata
Subsystem of 495.31 (emmamglass/PATHGENN), a genome-scale metabolic model of Neisseria elongata. It holds 5 reactions and 16 genes.
The model file names no subsystems; reactions are grouped by the subsystem or pathway that their identifiers have in BiGG, VMH, KEGG or MetaCyc, so a group may be only a fragment of its pathway.
Identifiers like psim:KR76_26690 are KEGG genes, often of other species, which seem to stand in for this genome's matching genes.

1. Hydrogen selenide:NADP+ oxidoreductase, EC 1.8.1.-, 1.8.1.9
   Selenite + 3 NADPH + 4 H+ <=> Selenide + 3 H2O + 3 NADP  (cytosol)
   Genes: psim:KR76_26690 or ipo:Ilyop_2474 or nel:NELON_05555 or hjt:DVR14_15190

2. methaneselenol:NADP+ oxidoreductase, EC 1.8.1.9
   Methylselenic acid + 2 NADPH + 3 H+ <=> Methaneselenol + 2 H2O + 2 NADP  (cytosol)
   Genes: psim:KR76_26690 or ipo:Ilyop_2474 or nel:NELON_05555 or hjt:DVR14_15190

3. ATP:selenate adenylyltransferase, EC 2.7.7.4
   Selenate + ATP <=> PPi + Adenylylselenate  (cytosol)
   Genes: taz:TREAZ_1731 or nel:NELON_09580 or pmob:HG718_01310 or rpt:Rpal_0824 or sen:SACE_1473 or nsi:A6J88_11435 or brk:CWS35_01960 or met:M446_5479 or sno:Snov_3279

4. Selenocystathionine L-homocysteine-lyase (deaminating), EC 4.4.1.8
   Selenocystathionine + H2O <=> NH3 + Pyruvate + Selenohomocysteine  (cytosol)
   Genes: nbl:GJV52_12950

5. 5-methyltetrahydropteroyltri-L-glutamate:L-selenohomocysteine Se-methyltransferase, EC 2.1.1.13, 2.1.1.14
   5-Methyltetrahydropteroyltri-L-glutamate + Selenohomocysteine <=> Tetrahydropteroyltri-L-glutamate + Selenomethionine  (cytosol)
   Genes: daa:AKL17_2636 or nel:NELON_01280